One subsystem of AGORA2 Haemophilus influenzae F3047, a genome-scale metabolic model of Haemophilus influenzae F3047, version 2.01: 14 reactions and 8 genes.
Reactions are grouped by the subsystem they have in other AGORA2 strains.

- Glyceraldehyde 3-phosphate + proton + Pyruvate → Carbon dioxide + 1-deoxy-D-xylulose 5-phosphate in the cytoplasm. 1-deoxy-D-xylulose 5-phosphate synthase (EC 4.1.3.37), encoded by 935897.3.1512.peg.
- 1-deoxy-D-xylulose 5-phosphate + proton + Nicotinamide adenine dinucleotide phosphate - reduced ⇌ 2-C-methyl-D-erythritol 4-phosphate + Nicotinamide adenine dinucleotide phosphate in the cytoplasm. 1-deoxy-D-xylulose reductoisomerase, reversible (EC 1.1.1.267), encoded by HICON_RS01625.
- 2-C-methyl-D-erythritol 4-phosphate + CTP + proton → 4-(cytidine 5-diphospho)-2-C-methyl-D-erythritol + Diphosphate in the cytoplasm. 2-C-methyl-D-erythritol 4-phosphate cytidylyltransferase (EC 2.7.7.60), encoded by HICON_RS02985.
- 4-(cytidine 5-diphospho)-2-C-methyl-D-erythritol + ATP → 2-phospho-4-(cytidine 5-diphospho)-2-C-methyl-D-erythritol + ADP + proton in the cytoplasm. 4-(cytidine 5-diphospho)-2-C-methyl-D-erythritol kinase (EC 2.7.1.148), encoded by HICON_RS08645.
- 2-phospho-4-(cytidine 5-diphospho)-2-C-methyl-D-erythritol → 2-C-methyl-D-erythritol 2,4-cyclodiphosphate + CMP in the cytoplasm. 2-C-methyl-D-erythritol 2,4-cyclodiphosphate synthase (EC 4.6.1.12), encoded by HICON_RS02990.
- 2-C-methyl-D-erythritol 2,4-cyclodiphosphate + Nicotinamide adenine dinucleotide - reduced → 1-hydroxy-2-methyl-2-(E)-butenyl 4-diphosphate + Water + Nicotinamide adenine dinucleotide in the cytoplasm. 2C-methyl-D-erythritol 2,4 cyclodiphosphate dehydratase (EC 1.17.7.1), encoded by HICON_RS04485.
- 1-hydroxy-2-methyl-2-(E)-butenyl 4-diphosphate + proton + Nicotinamide adenine dinucleotide - reduced → Dimethylallyl diphosphate + Water + Nicotinamide adenine dinucleotide in the cytoplasm. 1-hydroxy-2-methyl-2-(E)-butenyl 4-diphosphate reductase (dmpp) (EC 1.17.1.2), encoded by HICON_RS00605.
- 1-hydroxy-2-methyl-2-(E)-butenyl 4-diphosphate + proton + Nicotinamide adenine dinucleotide phosphate - reduced ⇌ Dimethylallyl diphosphate + Water + Nicotinamide adenine dinucleotide phosphate in the cytoplasm. 4-hydroxy-3-methylbut-2-enyl diphosphate reductase (NADP), reversible (EC 1.17.1.2), encoded by HICON_RS00605.
- 1-hydroxy-2-methyl-2-(E)-butenyl 4-diphosphate + proton + Nicotinamide adenine dinucleotide - reduced → Water + Isopentenyl diphosphate + Nicotinamide adenine dinucleotide in the cytoplasm. 1-hydroxy-2-methyl-2-(E)-butenyl 4-diphosphate reductase (ipdp) (EC 1.17.1.2), encoded by HICON_RS00605.
- 2-trans,6-trans,10-trans-geranylgeranyl diphosphate(3-) + Isopentenyl diphosphate → all-trans-Pentaprenyl diphosphate + Diphosphate in the cytoplasm. geranylgeranyltranstransferase (EC 2.5.1.81), encoded by HICON_RS01250.
- Isopentenyl diphosphate + all-trans-Pentaprenyl diphosphate → all-trans-Hexaprenyl diphosphate + Diphosphate in the cytoplasm. trans-pentaprenyltranstransferase (EC 2.5.1.90), encoded by HICON_RS01250.
- all-trans-Hexaprenyl diphosphate + Isopentenyl diphosphate → all-trans-Heptaprenyl diphosphate + Diphosphate in the cytoplasm. trans-hexaprenyltranstransferase (EC 2.5.1.30), encoded by HICON_RS01250.
- all-trans-Heptaprenyl diphosphate + Isopentenyl diphosphate → all-trans-Octaprenyl diphosphate + Diphosphate in the cytoplasm. all-trans-Heptaprenyltransferase (EC 2.5.1.90), encoded by HICON_RS01250.
- 1-hydroxy-2-methyl-2-(E)-butenyl 4-diphosphate + proton + Nicotinamide adenine dinucleotide phosphate - reduced → Water + Isopentenyl diphosphate + Nicotinamide adenine dinucleotide phosphate in the cytoplasm. isopentenyl-diphosphateNAD(P)+ oxidoreductase (EC 1.17.1.2), encoded by HICON_RS00605.

Subsystem: Terpenoid backbone biosynthesis